A KEGG organism pathway
Organism: Yersinia pseudotuberculosis YPIII (serotype O:3) (Prokaryotes > Bacteria > Enterobacteria > Yersinia)
Projected from a reference pathway through KEGG orthologs, so not all of it need apply to this organism.

Reaction sequence 1
1. Acetyl-CoA <=> Acetyl phosphate. Acetyl-CoA + Orthophosphate <=> CoA + Acetyl phosphate (R00230, EC 2.3.1.8). Catalysed by phosphate acetyltransferase: YPK_1550.
2. Acetyl phosphate <=> Acetate. ATP + Acetate <=> ADP + Acetyl phosphate (R00315, EC 2.7.2.1). Catalysed by acetate kinase: YPK_1551.

Further reactions
- Taurine => 5-L-Glutamyl-taurine. (5-L-Glutamyl)-peptide + Taurine <=> Peptide + 5-L-Glutamyl-taurine (R01687, EC 2.3.2.2). Catalysed by gamma-glutamyltranspeptidase / glutathione hydrolase: YPK_3269.
- Taurine => Aminoacetaldehyde + Sulfite. Taurine + 2-Oxoglutarate + Oxygen <=> Sulfite + Aminoacetaldehyde + Succinate + CO2 (R05320, EC 1.14.11.17). Catalysed by taurine dioxygenase: YPK_0261.

The pathway described above: Taurine and hypotaurine metabolism - Yersinia pseudotuberculosis YPIII (serotype O:3)
KEGG pathway ypy00430
Class: Metabolism > Metabolism of other amino acids

Modules complete in this genome
- Phosphate acetyltransferase-acetate kinase pathway, acetyl-CoA => acetate (M00579)
